Glycerophospholipid metabolism in Thomasclavelia spiroformis
Subsystem of 29348.0 (lanl/friendlyNets), a genome-scale metabolic model of Thomasclavelia spiroformis. It holds 5 reactions and 3 genes.
The model file names no subsystems; reactions are grouped by the subsystem or pathway that their identifiers have in BiGG, VMH, KEGG or MetaCyc, so a group may be only a fragment of its pathway.

1. sn-Glycero-3-phosphocholine glycerophosphohydrolase, EC 3.1.4.2, 3.1.4.46
   Glycerophosphocholine + H2O -> Choline + H+ + Glycerol-3-phosphate  (cytosol)
   Genes: WP_004610179.1

2. sn-Glycerol-3-phosphate:NADP+ 2-oxidoreductase, EC 1.1.1.94
   NADP + Glycerol-3-phosphate <-> NADPH + H+ + Glycerone-phosphate  (cytosol)
   Genes: WP_117605289.1

3. sn-Glycerol-3-phosphate:NAD+ 2-oxidoreductase, EC 1.1.1.8, 1.1.1.94
   NAD + Glycerol-3-phosphate <-> NADH + H+ + Glycerone-phosphate  (cytosol)
   Genes: WP_117605289.1

4. CTP:sn-glycerol-3-phosphate cytidylyltransferase, EC 2.7.7.39
   CTP + Glycerol-3-phosphate -> PPi + CDPglycerol  (cytosol)
   Genes: WP_004608812.1

5. sn-Glycero-3-phosphoethanolamine glycerophosphohydrolase, EC 3.1.4.2, 3.1.4.46
   H2O + Glycerophosphoethanolamine -> Aminoethanol + H+ + Glycerol-3-phosphate  (cytosol)
   Genes: WP_004610179.1